KBase model GCF_000376645.1: Transport
Organism: Mannheimia haemolytica M42548
71 reactions and 63 genes.
The model file names no subsystems; reactions are grouped by the subsystem or pathway that their identifiers have in BiGG, VMH, KEGG or MetaCyc, so a group may be only a fragment of its pathway.

1. ADNt2r (rxn05318_c0)
   H+ [extracellular space] + Adenosine [extracellular space] <=> H+ [cytosol] + Adenosine [cytosol]
   Genes: MHH_RS26640

2. L-methionine R-oxide transport via ABC system (rxn05614_c0)
   H2O [cytosol] + ATP [cytosol] + L-methionine R-oxide [extracellular space] => ADP [cytosol] + Phosphate [cytosol] + H+ [cytosol] + L-methionine R-oxide [cytosol]
   Genes: MHH_RS20195 and MHH_RS20180 and MHH_RS20185 and MHH_RS20190

3. Lead (Pb+2) ABC transporter (rxn10344_c0)
   H2O [cytosol] + ATP [cytosol] + Pb [cytosol] => ADP [cytosol] + Phosphate [cytosol] + H+ [cytosol] + Pb [extracellular space]
   Genes: MHH_RS26385

4. oligopeptide-transporting ATPase (rxn05542_c0), EC 3.6.3.23, 3.A.1.5.-
   H2O [cytosol] + ATP [cytosol] + L-alanylglycine [extracellular space] => ADP [cytosol] + Phosphate [cytosol] + H+ [cytosol] + L-alanylglycine [cytosol]
   Genes: (MHH_RS20945 and MHH_RS21165 and MHH_RS27445) or MHH_RS27440 or (MHH_RS21160 and MHH_RS20950) or (MHH_RS16715 and MHH_RS18030 and MHH_RS15425) or (MHH_RS18765 and MHH_RS26410 and MHH_RS19065)

5. deoxyuridine transport in via proton symport (rxn09685_c0)
   H+ [extracellular space] + Deoxyuridine [extracellular space] <=> H+ [cytosol] + Deoxyuridine [cytosol]
   Genes: MHH_RS26640

6. Dipeptide transport via ABC system (ala-thr) (rxn05545_c0), EC 3.A.1.5.-
   H2O [cytosol] + ATP [cytosol] + ala-L-Thr-L [extracellular space] => ADP [cytosol] + Phosphate [cytosol] + H+ [cytosol] + ala-L-Thr-L [cytosol]
   Genes: (MHH_RS20945 and MHH_RS21165 and MHH_RS27445) or MHH_RS27440 or (MHH_RS21160 and MHH_RS20950) or (MHH_RS16715 and MHH_RS18030 and MHH_RS15425) or (MHH_RS18765 and MHH_RS26410 and MHH_RS19065)

7. phosphate ABC transporter permease protein (rxn11268_c0)
   PPi [cytosol] + H+ [cytosol] => PPi [extracellular space] + H+ [extracellular space]
   Genes: MHH_RS24390

8. Dipeptide transport via ABC system (ala-glu) (rxn05541_c0), EC 3.A.1.5.-
   H2O [cytosol] + ATP [cytosol] + ala-L-glu-L [extracellular space] => ADP [cytosol] + Phosphate [cytosol] + H+ [cytosol] + ala-L-glu-L [cytosol]
   Genes: (MHH_RS20945 and MHH_RS21165 and MHH_RS27445) or MHH_RS27440 or (MHH_RS21160 and MHH_RS20950) or (MHH_RS16715 and MHH_RS18030 and MHH_RS15425) or (MHH_RS18765 and MHH_RS19065 and MHH_RS26410)

9. salicin transport via PEP:Pyr PTS (rxn05647_c0)
   Phosphoenolpyruvate [cytosol] + Salicin [extracellular space] <=> Pyruvate [cytosol] + Salicin-6P [cytosol]
   Genes: MHH_RS18515

10. INSt2r (rxn05316_c0)
   H+ [extracellular space] + Inosine [extracellular space] <=> H+ [cytosol] + Inosine [cytosol]
   Genes: MHH_RS26640

11. Transport of cytidine, extracellular (rxn05198_c0)
   H+ [extracellular space] + Cytidine [extracellular space] <=> H+ [cytosol] + Cytidine [cytosol]
   Genes: MHH_RS26640

12. glycerol-3-phosphate transport in via proton symport (rxn05578_c0)
   H+ [extracellular space] + Glycerol-3-phosphate [extracellular space] <=> H+ [cytosol] + Glycerol-3-phosphate [cytosol]
   Genes: MHH_RS16560 and MHH_RS16550

13. Transport of thymidine, extracellular (rxn05200_c0)
   H+ [extracellular space] + Thymidine [extracellular space] <=> H+ [cytosol] + Thymidine [cytosol]
   Genes: MHH_RS26640

14. Branched chain amino acid:H+ symporter (Leucine) (rxn05243_c0)
   H+ [extracellular space] + L-Leucine [extracellular space] <=> H+ [cytosol] + L-Leucine [cytosol]
   Genes: MHH_RS14990 or MHH_RS20240

15. oligopeptide-transporting ATPase (rxn05539_c0), EC 3.6.3.23, 3.A.1.5.-
   H2O [cytosol] + ATP [cytosol] + Cys-Gly [extracellular space] => ADP [cytosol] + Phosphate [cytosol] + H+ [cytosol] + Cys-Gly [cytosol]
   Genes: (MHH_RS20945 and MHH_RS21165 and MHH_RS27445) or MHH_RS27440 or (MHH_RS21160 and MHH_RS20950) or (MHH_RS16715 and MHH_RS18030 and MHH_RS15425) or (MHH_RS18765 and MHH_RS19065 and MHH_RS26410)

16. oligopeptide-transporting ATPase (rxn05535_c0), EC 3.6.3.23, 3.A.1.5.-
   H2O [cytosol] + ATP [cytosol] + Gly-Met [extracellular space] => ADP [cytosol] + Phosphate [cytosol] + H+ [cytosol] + Gly-Met [cytosol]
   Genes: (MHH_RS20945 and MHH_RS21165 and MHH_RS27445) or MHH_RS27440 or (MHH_RS21160 and MHH_RS20950) or (MHH_RS16715 and MHH_RS18030 and MHH_RS15425) or (MHH_RS18765 and MHH_RS26410 and MHH_RS19065)

17. cytochrome oxidase bo3 (ubiquinol-8: 2.5 protons) (rxn10113_c0)
   0.5 O2 [cytosol] + 2.5 H+ [cytosol] + Ubiquinol-8 [cytosol] => H2O [cytosol] + 2.5 H+ [extracellular space] + Ubiquinone-8 [cytosol]
   Genes: (MHH_RS25935 and MHH_RS25930) or (MHH_RS25350 and MHH_RS25355)

18. Transport of deoxyadenosine, extracellular (rxn05317_c0)
   H+ [extracellular space] + Deoxyadenosine [extracellular space] <=> H+ [cytosol] + Deoxyadenosine [cytosol]
   Genes: MHH_RS26640

19. Hexadecanoate transport via proton symport (rxn10162_c0)
   H+ [extracellular space] + Palmitate [extracellular space] <=> H+ [cytosol] + Palmitate [cytosol]
   Genes: MHH_RS21410

20. oligopeptide-transporting ATPase (rxn05533_c0), EC 3.6.3.23, 3.A.1.5.-
   H2O [cytosol] + ATP [cytosol] + ala-L-asp-L [extracellular space] => ADP [cytosol] + Phosphate [cytosol] + H+ [cytosol] + ala-L-asp-L [cytosol]
   Genes: (MHH_RS20945 and MHH_RS21165 and MHH_RS27445) or MHH_RS27440 or (MHH_RS21160 and MHH_RS20950) or (MHH_RS16715 and MHH_RS18030 and MHH_RS15425) or (MHH_RS18765 and MHH_RS26410 and MHH_RS19065)

21. Transport of deoxycytidine, extracellular (rxn05205_c0)
   H+ [extracellular space] + Deoxycytidine [extracellular space] <=> H+ [cytosol] + Deoxycytidine [cytosol]
   Genes: MHH_RS26640

22. Branched chain amino acid:H+ symporter (Isoleucine) (rxn05244_c0)
   H+ [extracellular space] + L-Isoleucine [extracellular space] <=> H+ [cytosol] + L-Isoleucine [cytosol]
   Genes: MHH_RS14990 or MHH_RS20240

23. Gly-Phe ABC transporters (rxn12850_c0), EC 3.A.1.5.-
   H2O [cytosol] + ATP [cytosol] + Gly-Phe [extracellular space] => ADP [cytosol] + Phosphate [cytosol] + H+ [cytosol] + Gly-Phe [cytosol]
   Genes: (MHH_RS20945 and MHH_RS21165 and MHH_RS27445) or MHH_RS27440 or (MHH_RS21160 and MHH_RS20950) or (MHH_RS16715 and MHH_RS18030 and MHH_RS15425) or (MHH_RS18765 and MHH_RS19065 and MHH_RS26410)

24. SERt2 (rxn05307_c0), EC 2.A.42.-.-
   L-Serine [extracellular space] + H+ [extracellular space] <=> L-Serine [cytosol] + H+ [cytosol]
   Genes: MHH_RS20540 and MHH_RS20530 and MHH_RS17355

25. ferrichrome transport via ABC system (rxn05188_c0)
   H2O [cytosol] + ATP [cytosol] + Ferrichrome [extracellular space] => ADP [cytosol] + Phosphate [cytosol] + H+ [cytosol] + Ferrichrome [cytosol]
   Genes: MHH_RS19710

26. Gly-Cys ABC transporters (rxn12848_c0), EC 3.A.1.5.-
   H2O [cytosol] + ATP [cytosol] + Gly-Cys [extracellular space] => ADP [cytosol] + Phosphate [cytosol] + H+ [cytosol] + Gly-Cys [cytosol]
   Genes: (MHH_RS20945 and MHH_RS21165 and MHH_RS27445) or MHH_RS27440 or (MHH_RS21160 and MHH_RS20950) or (MHH_RS16715 and MHH_RS18030 and MHH_RS15425) or (MHH_RS18765 and MHH_RS26410 and MHH_RS19065)

27. deoxyguanosine transport in via proton symport (rxn09688_c0)
   H+ [extracellular space] + Deoxyguanosine [extracellular space] <=> H+ [cytosol] + Deoxyguanosine [cytosol]
   Genes: MHH_RS26640

28. Xanthine ion-coupled transport (rxn05202_c0), EC 2.A.40.-.-
   H+ [extracellular space] + XAN [extracellular space] <=> H+ [cytosol] + XAN [cytosol]
   Genes: MHH_RS24410

29. oligopeptide-transporting ATPase (rxn05547_c0), EC 3.6.3.23, 3.A.1.5.-
   H2O [cytosol] + ATP [cytosol] + Gly-Gln [extracellular space] => ADP [cytosol] + Phosphate [cytosol] + H+ [cytosol] + Gly-Gln [cytosol]
   Genes: (MHH_RS20945 and MHH_RS21165 and MHH_RS27445) or MHH_RS27440 or (MHH_RS21160 and MHH_RS20950) or (MHH_RS16715 and MHH_RS18030 and MHH_RS15425) or (MHH_RS18765 and MHH_RS19065 and MHH_RS26410)

30. allantoin transport in via proton symport (rxn05682_c0)
   H+ [extracellular space] + Allantoin [extracellular space] <=> H+ [cytosol] + Allantoin [cytosol]
   Genes: MHH_RS25510

31. deoxyinosine transport in via proton symport (rxn09687_c0)
   H+ [extracellular space] + Deoxyinosine [extracellular space] <=> H+ [cytosol] + Deoxyinosine [cytosol]
   Genes: MHH_RS26640

32. iron (III) dicitrate transport via ABC system (rxn05557_c0)
   H2O [cytosol] + ATP [cytosol] + 2 Citrate [extracellular space] + fe3 [extracellular space] => ADP [cytosol] + Phosphate [cytosol] + H+ [cytosol] + 2 Citrate [cytosol] + fe3 [cytosol]
   Genes: MHH_RS16165 or (MHH_RS16175 and MHH_RS24365)

33. ATP phosphohydrolase (vitamin B12-importing) (rxn05515_c0), EC 3.6.3.33
   H2O [cytosol] + ATP [cytosol] + Vitamin B12r [extracellular space] => ADP [cytosol] + Phosphate [cytosol] + H+ [cytosol] + Vitamin B12r [cytosol]
   Genes: MHH_RS19760

34. cytosine transport in via proton symport (rxn05527_c0)
   H+ [extracellular space] + Cytosine [extracellular space] <=> H+ [cytosol] + Cytosine [cytosol]
   Genes: MHH_RS25510

35. Thiamine transporter (rxn09657_c0)
   H+ [extracellular space] + Thiamin [extracellular space] <=> H+ [cytosol] + Thiamin [cytosol]
   Genes: MHH_RS25510

36. monosaccharide-transporting ATPase (rxn05549_c0), EC 3.6.3.17
   H2O [cytosol] + ATP [cytosol] + Thyminose [extracellular space] => ADP [cytosol] + Phosphate [cytosol] + H+ [cytosol] + Thyminose [cytosol]
   Genes: MHH_RS18855 and MHH_RS18845 and MHH_RS16880 and MHH_RS18850 and MHH_RS16875 and MHH_RS16600 and MHH_RS16605 and MHH_RS17095 and MHH_RS24290 and MHH_RS18840

37. Inorganic phosphate transporter (rxn05312_c0), EC 2.A.20.-.-
   Phosphate [cytosol] + H+ [cytosol] => Phosphate [extracellular space] + H+ [extracellular space]
   Genes: MHH_RS24390

38. Gly-Try ABC transporters (rxn12851_c0), EC 3.A.1.5.-
   H2O [cytosol] + ATP [cytosol] + Gly-Tyr [extracellular space] => ADP [cytosol] + Phosphate [cytosol] + H+ [cytosol] + Gly-Tyr [cytosol]
   Genes: (MHH_RS20945 and MHH_RS21165 and MHH_RS27445) or MHH_RS27440 or (MHH_RS21160 and MHH_RS20950) or (MHH_RS16715 and MHH_RS18030 and MHH_RS15425) or (MHH_RS18765 and MHH_RS26410 and MHH_RS19065)

39. Proton sodium antiport (rxn05209_c0)
   H+ [cytosol] + Na+ [extracellular space] <=> H+ [extracellular space] + Na+ [cytosol]
   Genes: MHH_RS18255 or MHH_RS22170 or (MHH_RS17975 and MHH_RS22170 and MHH_RS20935)

40. Tetradecanoate transport via proton symport (rxn10163_c0)
   H+ [extracellular space] + Myristic acid [extracellular space] <=> H+ [cytosol] + Myristic acid [cytosol]
   Genes: MHH_RS21410

41. cobalt transport in/out via permease (no H+) (rxn10474_c0)
   Co2+ [cytosol] <=> Co2+ [extracellular space]
   Genes: MHH_RS14880

42. L-methionine S-oxide transport via ABC system (rxn05613_c0)
   H2O [cytosol] + ATP [cytosol] + L-Methionine S-oxide [extracellular space] => ADP [cytosol] + Phosphate [cytosol] + H+ [cytosol] + L-Methionine S-oxide [cytosol]
   Genes: MHH_RS20190 and MHH_RS20195 and MHH_RS20180 and MHH_RS20185

43. oligopeptide-transporting ATPase (rxn05544_c0), EC 3.6.3.23, 3.A.1.5.-
   H2O [cytosol] + ATP [cytosol] + Ala-Leu [extracellular space] => ADP [cytosol] + Phosphate [cytosol] + H+ [cytosol] + Ala-Leu [cytosol]
   Genes: (MHH_RS20945 and MHH_RS21165 and MHH_RS27445) or MHH_RS27440 or (MHH_RS21160 and MHH_RS20950) or (MHH_RS16715 and MHH_RS18030 and MHH_RS15425) or (MHH_RS18765 and MHH_RS19065 and MHH_RS26410)

44. oligopeptide-transporting ATPase (rxn05537_c0), EC 3.6.3.23
   H2O [cytosol] + ATP [cytosol] + gly-asp-L [extracellular space] => ADP [cytosol] + Phosphate [cytosol] + H+ [cytosol] + gly-asp-L [cytosol]
   Genes: (MHH_RS20945 and MHH_RS21165 and MHH_RS27445) or MHH_RS27440 or (MHH_RS21160 and MHH_RS20950) or (MHH_RS16715 and MHH_RS18030 and MHH_RS15425) or (MHH_RS18765 and MHH_RS19065 and MHH_RS26410)

45. Fe(III)dicitrate-ABC transport (rxn05189_c0), EC 3.6.3.34, 7.2.2.r
   H2O [cytosol] + ATP [cytosol] + Fe(III)dicitrate [extracellular space] => ADP [cytosol] + Phosphate [cytosol] + H+ [cytosol] + Fe(III)dicitrate [cytosol]
   Genes: MHH_RS16165

46. Hypoxanthine ion-coupled transport (rxn05201_c0)
   H+ [extracellular space] + HYXN [extracellular space] <=> H+ [cytosol] + HYXN [cytosol]
   Genes: MHH_RS27735

47. Dipeptide transport via ABC system (gly-pro-L) (rxn05538_c0), EC 3.A.1.5.-
   H2O [cytosol] + ATP [cytosol] + gly-pro-L [extracellular space] => ADP [cytosol] + Phosphate [cytosol] + H+ [cytosol] + gly-pro-L [cytosol]
   Genes: (MHH_RS20945 and MHH_RS21165 and MHH_RS27445) or MHH_RS27440 or (MHH_RS21160 and MHH_RS20950) or (MHH_RS16715 and MHH_RS18030 and MHH_RS15425) or (MHH_RS18765 and MHH_RS26410 and MHH_RS19065)

48. D-ribose transport out via ABC system (rxn05644_c0), EC 3.A.1.2.-
   H2O [cytosol] + ATP [cytosol] + D-Ribose [cytosol] => ADP [cytosol] + Phosphate [cytosol] + H+ [cytosol] + D-Ribose [extracellular space]
   Genes: MHH_RS18855 and MHH_RS18840 and MHH_RS18845 and MHH_RS16880 and MHH_RS18850 and MHH_RS16875 and MHH_RS16600 and MHH_RS17095 and MHH_RS16605 and MHH_RS24290

49. Gly-Leu ABC transporters (rxn12849_c0), EC 3.A.1.5.-
   H2O [cytosol] + ATP [cytosol] + Gly-Leu [extracellular space] => ADP [cytosol] + Phosphate [cytosol] + H+ [cytosol] + Gly-Leu [cytosol]
   Genes: (MHH_RS20945 and MHH_RS21165 and MHH_RS27445) or MHH_RS27440 or (MHH_RS21160 and MHH_RS20950) or (MHH_RS16715 and MHH_RS18030 and MHH_RS15425) or (MHH_RS18765 and MHH_RS26410 and MHH_RS19065)

50. TYRt6 (rxn05301_c0), EC 2.A.3.1.-
   H+ [extracellular space] + L-Tyrosine [extracellular space] <=> H+ [cytosol] + L-Tyrosine [cytosol]
   Genes: MHH_RS19100

51. Biotin ABC transporter (rxn05223_c0)
   H2O [cytosol] + ATP [cytosol] + BIOT [extracellular space] => ADP [cytosol] + Phosphate [cytosol] + H+ [cytosol] + BIOT [cytosol]
   Genes: MHH_RS27550

52. ABC-type manganese permease complex (rxn05149_c0), EC 3.6.3.35, 3.A.1.15.-, 7.2.2.c
   H2O [cytosol] + ATP [cytosol] + Mn2+ [extracellular space] => ADP [cytosol] + Phosphate [cytosol] + Mn2+ [cytosol] + H+ [cytosol]
   Genes: MHH_RS19165 and MHH_RS19155 and MHH_RS19170 and MHH_RS19160

53. O2 transport via diffusion (rxn05468_c0)
   O2 [extracellular space] <=> O2 [cytosol]

54. Vitamin ABC transport (rxn05187_c0)
   H2O [cytosol] + ATP [cytosol] + Vitamin B12 [extracellular space] => ADP [cytosol] + Phosphate [cytosol] + H+ [cytosol] + Vitamin B12 [cytosol]
   Genes: MHH_RS19760

55. choline transport via proton symport (rxn09692_c0)
   H+ [extracellular space] + Choline [extracellular space] <=> H+ [cytosol] + Choline [cytosol]
   Genes: MHH_RS16110

56. Dipeptide transport via ABC system (gly-glu) (rxn05534_c0)
   H2O [cytosol] + ATP [cytosol] + gly-glu-L [extracellular space] => ADP [cytosol] + Phosphate [cytosol] + H+ [cytosol] + gly-glu-L [cytosol]
   Genes: (MHH_RS20945 and MHH_RS21165 and MHH_RS27445) or MHH_RS27440 or (MHH_RS21160 and MHH_RS20950) or (MHH_RS16715 and MHH_RS18030 and MHH_RS15425) or (MHH_RS18765 and MHH_RS19065 and MHH_RS26410)

57. L-valine transport in via proton symport (rxn05669_c0)
   H+ [extracellular space] + L-Valine [extracellular space] <=> H+ [cytosol] + L-Valine [cytosol]
   Genes: MHH_RS14990 or MHH_RS20240

58. oligopeptide-transporting ATPase (rxn05540_c0), EC 3.6.3.23, 3.A.1.5.-
   H2O [cytosol] + ATP [cytosol] + Ala-Gln [extracellular space] => ADP [cytosol] + Phosphate [cytosol] + H+ [cytosol] + Ala-Gln [cytosol]
   Genes: (MHH_RS20945 and MHH_RS21165 and MHH_RS27445) or MHH_RS27440 or (MHH_RS21160 and MHH_RS20950) or (MHH_RS16715 and MHH_RS18030 and MHH_RS15425) or (MHH_RS18765 and MHH_RS26410 and MHH_RS19065)

59. Uracil permease (rxn05197_c0), EC 2.A.40.-.-
   H+ [extracellular space] + Uracil [extracellular space] <=> H+ [cytosol] + Uracil [cytosol]
   Genes: MHH_RS25510 or MHH_RS20350

60. Dipeptide transport via ABC system (met-ala) (rxn05536_c0), EC 3.A.1.5.-
   H2O [cytosol] + ATP [cytosol] + met-L-ala-L [extracellular space] => ADP [cytosol] + Phosphate [cytosol] + H+ [cytosol] + met-L-ala-L [cytosol]
   Genes: (MHH_RS20945 and MHH_RS21165 and MHH_RS27445) or MHH_RS27440 or (MHH_RS21160 and MHH_RS20950) or (MHH_RS16715 and MHH_RS18030 and MHH_RS15425) or (MHH_RS18765 and MHH_RS26410 and MHH_RS19065)

61. Dipeptide transport via ABC system (gly-asn) (rxn05546_c0), EC 3.A.1.5.-
   H2O [cytosol] + ATP [cytosol] + gly-asn-L [extracellular space] => ADP [cytosol] + Phosphate [cytosol] + H+ [cytosol] + gly-asn-L [cytosol]
   Genes: (MHH_RS20945 and MHH_RS21165 and MHH_RS27445) or MHH_RS27440 or (MHH_RS21160 and MHH_RS20950) or (MHH_RS16715 and MHH_RS18030 and MHH_RS15425) or (MHH_RS18765 and MHH_RS26410 and MHH_RS19065)

62. Octadecanoate transport via proton symport (rxn10161_c0)
   H+ [extracellular space] + ocdca [extracellular space] <=> H+ [cytosol] + ocdca [cytosol]
   Genes: MHH_RS21410

63. oligopeptide-transporting ATPase (rxn05543_c0), EC 3.6.3.23, 3.A.1.5.-
   H2O [cytosol] + ATP [cytosol] + Ala-His [extracellular space] => ADP [cytosol] + Phosphate [cytosol] + H+ [cytosol] + Ala-His [cytosol]
   Genes: (MHH_RS20945 and MHH_RS21165 and MHH_RS27445) or MHH_RS27440 or (MHH_RS21160 and MHH_RS20950) or (MHH_RS16715 and MHH_RS18030 and MHH_RS15425) or (MHH_RS18765 and MHH_RS26410 and MHH_RS19065)

64. CO2 transporter via diffusion (rxn05467_c0)
   CO2 [extracellular space] <=> CO2 [cytosol]

65. chlorideion transport out via diffusion (rxn10473_c0)
   Cl- [extracellular space] => Cl- [cytosol]

66. transport of 4-hydroxybenzyl alcohol [extraorganism-cytosol](passive) (rxn12376_c0)
   4-Hydroxy-benzylalcohol [cytosol] => 4-Hydroxy-benzylalcohol [extracellular space]

67. Ammonia transport via diffusion (rxn05466_c0)
   NH3 [extracellular space] => NH3 [cytosol]

68. Copper transport via ABC system (rxn10481_c0)
   H2O [cytosol] + ATP [cytosol] + Cu2+ [extracellular space] => ADP [cytosol] + Phosphate [cytosol] + Cu2+ [cytosol] + H+ [cytosol]
   Genes: MHH_RS26385

69. Copper-transporting ATPase (rxn05528_c0), EC 3.6.3.-, 3.6.3.4, 3.A.3.-.-
   H2O [cytosol] + ATP [cytosol] + Cu2+ [cytosol] => ADP [cytosol] + Phosphate [cytosol] + Cu2+ [extracellular space] + H+ [cytosol]
   Genes: MHH_RS26385

70. Mg2+-importing ATPase (rxn10571_c0), EC 3.6.3.2, 7.2.2.m
   H2O [cytosol] + ATP [cytosol] + Mg [extracellular space] => ADP [cytosol] + Phosphate [cytosol] + H+ [cytosol] + Mg [cytosol]

71. magnesium transport in/out via permease (no H+) (rxn05616_c0), EC 1.A.35.-.-
   Mg [cytosol] <=> Mg [extracellular space]
   Genes: MHH_RS14880

Genes: MHH_RS26640, MHH_RS20195, MHH_RS20180, MHH_RS20185, MHH_RS20190, MHH_RS26385, MHH_RS20945, MHH_RS21165, MHH_RS27445, MHH_RS27440, MHH_RS21160, MHH_RS20950, MHH_RS16715, MHH_RS18030, MHH_RS15425, MHH_RS18765, MHH_RS26410, MHH_RS19065, MHH_RS24390, MHH_RS18515, MHH_RS16560, MHH_RS16550, MHH_RS14990, MHH_RS20240, MHH_RS25935, MHH_RS25930, MHH_RS25350, MHH_RS25355, MHH_RS21410, MHH_RS20540, MHH_RS20530, MHH_RS17355, MHH_RS19710, MHH_RS24410, MHH_RS25510, MHH_RS16165, MHH_RS16175, MHH_RS24365, MHH_RS19760, MHH_RS18855, MHH_RS18845, MHH_RS16880, MHH_RS18850, MHH_RS16875, MHH_RS16600, MHH_RS16605, MHH_RS17095, MHH_RS24290, MHH_RS18840, MHH_RS18255, MHH_RS22170, MHH_RS17975, MHH_RS20935, MHH_RS14880, MHH_RS27735, MHH_RS19100, MHH_RS27550, MHH_RS19165, MHH_RS19155, MHH_RS19170, MHH_RS19160, MHH_RS16110, MHH_RS20350